Glycerolipid metabolism - Pseudomonas putida S16
KEGG pathway ppt00561
Organism: Pseudomonas putida S16 (Prokaryotes > Bacteria > other Gammaproteobacteria > Pseudomonas)
Genes are placed on KEGG's reference pathway by orthology. The organism may not use every step.
Class: Metabolism > Lipid metabolism

Acylglycerol degradation (module M00098, partly present)
1) Triacylglycerol => 1,2-Diacyl-sn-glycerol. Triacylglycerol + H2O <=> 1,2-Diacyl-sn-glycerol + Fatty acid (R02250, EC 3.1.1.3). Catalysed by triacylglycerol lipase: PPS_4699.
2) 1,2-Diacyl-sn-glycerol => 1-Acylglycerol. 1,2-Diacyl-sn-glycerol + H2O <=> 1-Acylglycerol + Fatty acid (R02687, EC 3.1.1.3). Catalysed by triacylglycerol lipase: PPS_4699.
3) 1-Acylglycerol => Glycerol. Reaction R01351. No gene is listed for this step.

Further reactions
- sn-Glycerol 3-phosphate => 1-Acyl-sn-glycerol 3-phosphate. sn-Glycerol 3-phosphate + Acyl-CoA <=> 1-Acyl-sn-glycerol 3-phosphate + CoA (R00851, EC 2.3.1.15). Catalysed by glycerol-3-phosphate O-acyltransferase: PPS_1171.
- 1-Acyl-sn-glycerol 3-phosphate => Phosphatidate. Phosphatidate + CoA <=> 1-Acyl-sn-glycerol 3-phosphate + Acyl-CoA (R02241, EC 2.3.1.51). Catalysed by 1-acyl-sn-glycerol-3-phosphate acyltransferase: PPS_0021, PPS_1485.
- Glycerol => sn-Glycerol 3-phosphate. ATP + Glycerol <=> ADP + sn-Glycerol 3-phosphate (R00847, EC 2.7.1.30). Catalysed by glycerol kinase: PPS_4180.
- Acyl phosphate + sn-Glycerol 3-phosphate => 1-Acyl-sn-glycerol 3-phosphate. Acyl phosphate + sn-Glycerol 3-phosphate <=> 1-Acyl-sn-glycerol 3-phosphate + Orthophosphate (R12241, EC 2.3.1.275). Catalysed by acyl phosphate:glycerol-3-phosphate acyltransferase: PPS_0387.
- 1,2-Diacyl-sn-glycerol => Phosphatidate. ATP + 1,2-Diacyl-sn-glycerol <=> ADP + Phosphatidate (R02240, EC 2.7.1.107). Catalysed by diacylglycerol kinase (ATP): PPS_1288.
- Glycerol <=> Glycerone. Glycerol + NAD+ <=> Glycerone + NADH + H+ (R01034, EC 1.1.1.6). Catalysed by glycerol dehydrogenase: PPS_2238, PPS_2241.
- D-Glyceraldehyde <=> D-Glycerate. D-Glyceraldehyde + NAD+ + H2O <=> D-Glycerate + NADH + H+ (R01752, EC 1.2.1.3). Catalysed by aldehyde dehydrogenase (NAD+): PPS_3188.
- D-Glycerate => 2-Phospho-D-glycerate. D-Glycerate + ATP <=> 2-Phospho-D-glycerate + ADP (R08572, EC 2.7.1.165). Catalysed by glycerate 2-kinase: PPS_2748; glycerate 2-kinase: PPS_3704.
- Glycerol <=> D-Glyceraldehyde. Glycerol + NADP+ <=> D-Glyceraldehyde + NADPH + H+ (R01041, EC 1.1.1.2). Catalysed by alcohol dehydrogenase (NADP+): PPS_3291.
- Acyl-[acyl-carrier protein] => Acyl phosphate. Acyl-[acyl-carrier protein] + Orthophosphate <=> Acyl phosphate + Acyl-carrier protein (R12240, EC 2.3.1.274). Catalysed by phosphate acyltransferase: PPS_1545.

Compounds on the reference map, across all species
UDP-glucose; Acyl-CoA; sn-Glycerol 3-phosphate; D-Glucose 1-phosphate; Glycerone phosphate; Glycerol; Fatty acid; Acyl-[acyl-carrier protein]; Glycerone; 3-Phospho-D-glycerate; D-Glycerate; Phosphatidate; Triacylglycerol; D-Glyceraldehyde; 2-Phospho-D-glycerate; 1,2-Diacyl-sn-glycerol; 1-Acyl-sn-glycerol 3-phosphate; 3-Hydroxypropanal; 1-Acylglycerol; Acyl phosphate; Propane-1,3-diol; 1,2-Diacyl-3-beta-D-galactosyl-sn-glycerol; 3-D-Glucosyl-1,2-diacylglycerol; 2-Acyl-3-O-(beta-D-galactosyl)-sn-glycerol; 1,2-Diacyl-3-[3-(alpha-D-N-acetylneuraminyl)-beta-D-galactosyl]-sn-glycerol; 3-beta-D-Galactosyl-sn-glycerol; Digalactosyl-diacylglycerol; Acyl1-monogalactosyl-diacylglycerol; Diglucosyldiacylglycerol; Glycerophosphoglycoglycerolipid; Lipoteichoic acid; 1,2-Diacyl-3-alpha-D-glucosyl-sn-glycerol; alpha-Kojibiosyldiacylglycerol; UDP-6-sulfoquinovose; Sulfoquinovosyldiacylglycerol; Glycerophosphoglycoglycerolipid; Lipoteichoic acid; 1,2-Diacyl-3-O-[beta-D-galactosyl-(1->6)-beta-D-galactosyl]-sn-glycerol

Related pathways
- Glycolysis / Gluconeogenesis; Fatty acid degradation; Glycerophospholipid metabolism
